Generated by homology with MetaCyc database (JunGeng/Microbiota-D3): L-ornithine biosynthesis II
Organism: Streptococcus thermophilus JIM 8232
3 reactions and 3 genes.

1. ornithine aminotransferase;ornithine delta-transaminase;ornithine delta-aminotransferase;ornithine-delta-aminotransferase (ORNITHINE-GLU-AMINOTRANSFERASE-RXN), EC 2.6.1.13
   2-oxoglutarate + L-ornithine <-> L-glutamate + L-glutamate-5-semialdehyde  (system)
   Genes: WP_011680827.1
   Rhea 25160; KEGG R00667

2. glutamate 5-kinase;gamma-glutamyl kinase (GLUTKIN-RXN), EC 2.7.2.11
   ATP + L-glutamate -> ADP + gamma-L-glutamyl 5-phosphate  (system)
   Genes: WP_014621941.1
   Rhea 14878; KEGG R00239

3. glutamate-5-semialdehyde dehydrogenase;gamma-glutamyl phosphate reductase (GLUTSEMIALDEHYDROG-RXN), EC 1.2.1.41
   gamma-L-glutamyl 5-phosphate + NADPH + H+ -> L-glutamate-5-semialdehyde + NADP+ + phosphate  (system)
   Genes: WP_014621940.1
   Rhea 19543; KEGG R03313

Genes: WP_014621940.1, WP_014621941.1, WP_011680827.1